AGORA2 Intestinimonas nov ERR171285: Alanine and aspartate metabolism
Organism: Intestinimonas nov ERR171285
7 reactions and 11 genes.
Reactions are grouped by the subsystem they have in other AGORA2 strains.

reaction | equation | compartment | EC | gene rule | PMID
Alanine Racemase | L-alanine <-> D-alanine | cytoplasm | 5.1.1.1 | ERR171285.contigs.RAST.CDS.2432 or ERR171285.contigs.RAST.CDS.2323 | -
D-alanine--D-alanine ligase (EC 6.3.2.4) | 2 D-alanine + ATP -> ADP + D-Alanyl-D-alanine + proton + hydrogenphosphate | cytoplasm | 6.3.2.4 | - | -
Argininosuccinate Synthase | L-aspartate + ATP + L-citrulline -> AMP + N(omega)-(L-Arginino)succinate + proton + Diphosphate | cytoplasm | 6.3.4.5 | ERR171285.contigs.RAST.CDS.2337 | -
Argininosuccinate Lyase | N(omega)-(L-Arginino)succinate <-> L-arginine + Fumarate | cytoplasm | 4.3.2.1 | ERR171285.contigs.RAST.CDS.2336 | -
Asparagine Synthase (Glutamine-Hydrolysing) | L-aspartate + ATP + L-glutamine + Water -> AMP + L-asparagine + L-glutamate + proton + Diphosphate | cytoplasm | 6.3.5.4 | ERR171285.contigs.RAST.CDS.945 | -
Aspartate Transaminase | 2-Oxoglutarate + L-aspartate <-> L-glutamate + Oxaloacetate | cytoplasm | 2.6.1.1 | ERR171285.contigs.RAST.CDS.1204 or ERR171285.contigs.RAST.CDS.1018 or ERR171285.contigs.RAST.CDS.1674 or ERR171285.contigs.RAST.CDS.413 or ERR171285.contigs.RAST.CDS.391 | -
asparagine synthetase | L-aspartate + ATP + Ammonium -> AMP + L-asparagine + proton + Diphosphate | cytoplasm | 6.3.1.1 | ERR171285.contigs.RAST.CDS.1947 | -

Genes: ERR171285.contigs.RAST.CDS.2432, ERR171285.contigs.RAST.CDS.2323, ERR171285.contigs.RAST.CDS.2336, ERR171285.contigs.RAST.CDS.2337, ERR171285.contigs.RAST.CDS.945, ERR171285.contigs.RAST.CDS.1947, ERR171285.contigs.RAST.CDS.1204, ERR171285.contigs.RAST.CDS.1018, ERR171285.contigs.RAST.CDS.1674, ERR171285.contigs.RAST.CDS.413, ERR171285.contigs.RAST.CDS.391